The Consensus Genome-Scale Metabolic Model of Yeast (hongzhonglu/digital_cell_course): Pentose phosphate pathway
Organism: Saccharomyces cerevisiae S288C
14 reactions and 20 genes.

1. phosphoglucomutase (r_0888), EC 5.4.2.2
   D-glucose 6-phosphate <-> D-glucose 1-phosphate  (cytoplasm)
   Genes: PGM2 or PGM1
   Evidence: PMID 18042468, 8119301

2. phosphopentomutase (r_0907), EC 5.4.2.2, 5.4.2.7
   alpha-D-ribose 1-phosphate(2-) <-> ribose-5-phosphate  (cytoplasm)
   Genes: PGM1 or PGM2 or PRM15

3. phosphoribosylpyrophosphate synthetase (r_0916), EC 2.7.6.1
   ATP + ribose-5-phosphate -> AMP + H+ + PRPP  (cytoplasm)
   Genes: (PRS1 and PRS2) or (PRS1 and PRS3) or (PRS1 and PRS4) or (PRS2 and PRS5) or (PRS4 and PRS5)
   Evidence: PMID 10212224

4. ribose-5-phosphate isomerase (r_0982), EC 5.3.1.6
   D-ribulose 5-phosphate <-> ribose-5-phosphate  (cytoplasm)
   Genes: RKI1
   Evidence: PMID 9763699

5. transketolase 1 (r_1049), EC 2.2.1.1
   D-xylulose 5-phosphate + ribose-5-phosphate <-> glyceraldehyde 3-phosphate + sedoheptulose 7-phosphate  (cytoplasm)
   Genes: TKL2 or TKL1
   Evidence: PMID 8268320

6. transaldolase (r_1048), EC 2.2.1.2
   glyceraldehyde 3-phosphate + sedoheptulose 7-phosphate <-> D-erythrose 4-phosphate + D-fructose 6-phosphate  (cytoplasm)
   Genes: NQM1 or TAL1
   Evidence: PMID 8300619

7. transketolase 2 (r_1050), EC 2.2.1.1
   D-erythrose 4-phosphate + D-xylulose 5-phosphate <-> D-fructose 6-phosphate + glyceraldehyde 3-phosphate  (cytoplasm)
   Genes: TKL2 or TKL1

8. D-Gluconate:NADP+ 5-oxidoreductase (r_4384), EC 1.1.1.-, 1.1.1.69
   H+ + NADPH + 5-dehydro-D-gluconate -> NADP(+) + D-gluconate  (cytoplasm)
   Note: added after the Biolog update (PR #149); rhea:23936;5-dehydro-D-gluconate_C Source

9. glucose 6-phosphate dehydrogenase (r_0466), EC 1.1.1.49
   D-glucose 6-phosphate + NADP(+) -> 6-O-phosphono-D-glucono-1,5-lactone + H+ + NADPH  (cytoplasm)
   Genes: ZWF1
   Evidence: PMID 2269430

10. 6-phosphogluconolactonase (r_0091), EC 3.1.1.31
   6-O-phosphono-D-glucono-1,5-lactone + H2O -> 6-phospho-D-gluconate + H+  (cytoplasm)
   Genes: SOL4 or SOL3
   Evidence: PMID 14454532

11. phosphogluconate dehydrogenase (r_0889), EC 1.1.1.44
   6-phospho-D-gluconate + NADP(+) -> carbon dioxide + D-ribulose 5-phosphate + NADPH  (cytoplasm)
   Genes: GND2 or GND1
   Evidence: PMID 24626

12. ribulose 5-phosphate 3-epimerase (r_0984), EC 5.1.3.1
   D-ribulose 5-phosphate <-> D-xylulose 5-phosphate  (cytoplasm)
   Genes: RPE1
   Evidence: PMID 9032985

13. ATP:D-Gluconate 6-phosphotransferase (r_4232), EC 2.7.1.12
   ATP + D-gluconate <-> 6-phospho-D-gluconate + ADP + H+  (cytoplasm)
   Genes: YDR248C
   Note: added after new annotation (PR #142)

14. 6-phosphogluconate phosphatase (r_4567), EC 3.1.3.-, 3.1.3.2, 3.1.3.29
   6-phospho-D-gluconate + H2O -> phosphate + D-gluconate  (cytoplasm)
   Note: metabolites observed in metabolomics data (PR #156) | model.S(610,3928) curated (PR #222)

Genes: SOL4, SOL3, ZWF1, PGM2, PGM1, GND2, GND1, PRM15, PRS1, PRS2, PRS3, PRS4, PRS5, RKI1, RPE1, NQM1, TAL1, TKL2, TKL1, YDR248C